Vitamin B6 metabolism in Chthonomonas sp. UBA2387
Subsystem of 1946334.0 (lanl/friendlyNets), a genome-scale metabolic model of Chthonomonas sp. UBA2387. It holds 4 reactions and 4 genes.
The model file names no subsystems; reactions are grouped by the subsystem or pathway that their identifiers have in BiGG, VMH, KEGG or MetaCyc, so a group may be only a fragment of its pathway.

1. Pyridoxamine-5'-phosphate:oxygen oxidoreductase (deaminating) (rxn00208_c0), EC 1.4.3.5
   Pyridoxamine phosphate + H2O + O2 => Pyridoxal phosphate + NH3 + H2O2  (cytosol)
   Genes: MBL8047353.1

2. Pyridoxal 5-phosphate synthase (rxn05144_c0)
   L-Glutamine + Glyceraldehyde3-phosphate + D-Ribulose5-phosphate => 3 H2O + Phosphate + Pyridoxal phosphate + L-Glutamate + H+  (cytosol)
   Genes: MBL8047110.1 or MBL8048747.1

3. O-Phospho-4-hydroxy-L-threonine:2-oxoglutarate aminotransferase (rxn03445_c0), EC 2.6.1.52
   4-(Phosphonooxy)-threonine + 2-Oxoglutarate <=> 2-Oxo-3-hydroxy-4-phosphobutanoate + L-Glutamate  (cytosol)
   Genes: MBL8049149.1

4. Pyridoxine 5-phosphate:oxygen oxidoreductase (deaminating) (rxn00209_c0), EC 1.4.3.5
   Pyridoxine phosphate + O2 => Pyridoxal phosphate + H2O2  (cytosol)
   Genes: MBL8047353.1

Genes: MBL8047353.1, MBL8047110.1, MBL8048747.1, MBL8049149.1